Propanoate metabolism in Yersinia enterocolitica IP 10393
Subsystem of AGORA2 Yersinia enterocolitica IP 10393, a genome-scale metabolic model of Yersinia enterocolitica IP 10393, version 2.01. It holds 12 reactions and 31 genes.

reaction | equation | compartment | EC | gene rule | PMID
S Propane 1 2 diol dehydratase | (S)-propane-1,2-diol → H2O + Propanal | cytosol | 4.2.1.28 | (D322_RS19495 or WP_005157691.1) or (WP_005157693.1 or D322_RS08285) or (WP_005179531.1 or D322_RS08290) | -
3-Hydroxypropionate Dehydrogenase | 3-hydroxypropionate + NAD+ ⇌ H+ + 3-oxopropanoate + NADH | cytosol | 1.1.1.59 | D322_RS10710 | -
3-Oxopropanoate:NADP+ oxidoreductase (decarboxylating, CoA-acetylating) | CoA + 3-oxopropanoate + NADP+ ⇌ H+ + Malonyl-CoA + NADPH | cytosol | - | D322_RS13020 or WP_005178403.1 or WP_005158505.1 | -
Malonyl CoA pyruvate carboxytransferase | Malonyl-CoA + Pyruvate ⇌ Acetyl-CoA + Oxaloacetate | cytosol | - | WP_005162493.1 or D322_RS05325 | -
2-Methylcitrate Synthase | H2O + Oxaloacetate + Propanoyl-CoA → 2-methylcitrate(3-) + CoA + H+ | cytosol | 2.3.3.5 | D322_RS14160 | -
S 2 Methyl 3 oxopropanoyl CoA pyruvate carboxyltransferase | (S)-methylmalonyl-CoA(5-) + Pyruvate ⇌ Oxaloacetate + Propanoyl-CoA | cytosol | - | WP_005162493.1 or D322_RS05325 | -
Phosphate acetyltransferase | phosphate + Propanoyl-CoA → CoA + Propanoyl phosphate | cytosol | 2.3.1.8 | D322_RS16050 or WP_005159185.1 | -
Propionate kinase | ADP + Propanoyl phosphate ⇌ ATP + Propionate | cytosol | 2.7.2.1 | (WP_005159186.1 or D322_RS16055 or D322_RS00685 or WP_005157722.1) or D322_RS08210 | -
Acetate Coenzyme A Ligase (ADP-Forming) | ATP + CoA + Propionate → ADP + phosphate + Propanoyl-CoA | cytosol | 6.2.1.13 | (WP_005156732.1 or D322_RS00955) and unknown gene | -
Acetoacetyl Coenzyme A:Acetate Coa-Transferase | Acetoacetate + ATP + CoA → Acetoacetyl-CoA + AMP + Diphosphate | cytosol | 6.2.1.16 | (D322_RS11590 or WP_005163006.1 or D322_RS02585) and unknown gene | -
Methylmalonyl-CoA mutase | Succinyl-CoA ⇌ (R)-methylmalonyl-CoA(5-) | cytosol | 5.4.99.2 | WP_005161614.1 or D322_RS10005 | -
2-Oxobutanoate formate lyase | 2-Oxobutanoate + CoA → Formate + Propanoyl-CoA | cytosol | 2.3.1.54 | (D322_RS00680 or D322_RS18065 or D322_RS02630 or D322_RS16950) or D322_RS00680 | -

Genes: D322_RS19495, WP_005157691.1, WP_005157693.1, D322_RS08285, WP_005179531.1, D322_RS08290, D322_RS10710, D322_RS11590, WP_005163006.1, D322_RS02585, WP_005156732.1, D322_RS00955, WP_005162493.1, D322_RS05325, D322_RS14160, WP_005161614.1, D322_RS10005, D322_RS13020, WP_005178403.1, WP_005158505.1, D322_RS00680, D322_RS18065, D322_RS02630, D322_RS16950, WP_005159186.1, D322_RS16055, D322_RS00685, WP_005157722.1, D322_RS08210, D322_RS16050, WP_005159185.1